EMBL GEMs Neisseria mucosa C102: Lipopolysaccharide Biosynthesis / Recycling
Organism: Neisseria mucosa C102
38 reactions and 25 genes.
The model file names no subsystems; reactions are grouped by the subsystem or pathway that their identifiers have in BiGG, VMH, KEGG or MetaCyc, so a group may be only a fragment of its pathway.

1. 3-deoxy -D-manno-octulosonic -acid 8-phosphate synthase (KDOPS), EC 2.5.1.55
   D-Arabinose 5-phosphate + H2O + Phosphoenolpyruvate -> 3-Deoxy-D-manno-octulosonate 8-phosphate + Phosphate  (cytosol)
   Genes: WP_003747068.1

2. 3-deoxy-manno-octulosonate-8-phosphatase (KDOPP), EC 3.1.3.45
   H2O + 3-Deoxy-D-manno-octulosonate 8-phosphate -> 3-Deoxy-D-manno-2-octulosonate + Phosphate  (cytosol)
   Genes: WP_003686818.1

3. 3-deoxy-manno-octulosonate cytidylyltransferase (KDOCT2), EC 2.7.7.38
   CTP + 3-Deoxy-D-manno-2-octulosonate -> CMP-3-deoxy-D-manno-octulosonate + Diphosphate  (cytosol)
   Genes: WP_003746101.1

4. 3-deoxy-D-manno-octulosonic acid transferase (MOAT), EC 2.4.99.12
   CMP-3-deoxy-D-manno-octulosonate + 2,3,2'3'-Tetrakis(beta-hydroxymyristoyl)-D-glucosaminyl-1,6-beta-D-glucosamine 1,4'-bisphosphate -> CMP + H+ + KDO-lipid IV(A)  (cytosol)
   Genes: WP_003747927.1

5. 3-deoxy-D-manno-octulosonic acid transferase (MOAT2), EC 2.4.99.13
   CMP-3-deoxy-D-manno-octulosonate + KDO-lipid IV(A) -> CMP + H+ + KDO(2)-lipid IV(A)  (cytosol)
   Genes: WP_003747927.1

6. Endotoxin Synthesis (lauroyl transferase) (EDTXS1), EC 2.3.1.241
   Dodecanoyl-ACP (n-C12:0ACP) + KDO(2)-lipid IV(A) -> Acyl carrier protein + KDO(2)-lipid IV(A) with laurate  (cytosol)
   Genes: WP_003745542.1 or WP_003749124.1

7. UDP-N-acetylglucosamine acyltransferase (UAGAAT), EC 2.3.1.129
   (R)-3-Hydroxytetradecanoyl-[acyl-carrier protein] + UDP-N-acetyl-D-glucosamine <-> Acyl carrier protein + UDP-3-O-(3-hydroxytetradecanoyl)-N-acetylglucosamine  (cytosol)
   Genes: WP_003747912.1 or (WP_003679644.1 and WP_003747912.1)

8. UDP-3-O-acetylglucosamine deacetylase (UHGADA), EC 3.5.1.108
   H2O + UDP-3-O-(3-hydroxytetradecanoyl)-N-acetylglucosamine -> Acetate + UDP-3-O-(3-hydroxytetradecanoyl)-D-glucosamine  (cytosol)
   Genes: WP_003747742.1

9. UDP-3-O-(3-hydroxymyristoyl)glucosamine acyltransferase (U23GAAT), EC 2.3.1.191
   (R)-3-Hydroxytetradecanoyl-[acyl-carrier protein] + UDP-3-O-(3-hydroxytetradecanoyl)-D-glucosamine -> Acyl carrier protein + H+ + UDP-2,3-bis(3-hydroxytetradecanoyl)glucosamine  (cytosol)
   Genes: WP_003747910.1

10. Lipid A disaccaride synthase (LPADSS), EC 2.4.1.182
   2,3-Bis(3-hydroxytetradecanoyl)-beta-D-glucosaminyl 1-phosphate + UDP-2,3-bis(3-hydroxytetradecanoyl)glucosamine -> H+ + Lipid A Disaccharide + UDP  (cytosol)
   Genes: WP_036493963.1

11. Tetraacyldisaccharide 4'kinase (TDSK), EC 2.7.1.130
   ATP + Lipid A Disaccharide -> ADP + H+ + 2,3,2'3'-Tetrakis(beta-hydroxymyristoyl)-D-glucosaminyl-1,6-beta-D-glucosamine 1,4'-bisphosphate  (cytosol)
   Genes: WP_036493566.1

12. UDP-sugar hydrolase (USHD), EC 3.6.1.54
   H2O + UDP-2,3-bis(3-hydroxytetradecanoyl)glucosamine -> 2 H+ + 2,3-Bis(3-hydroxytetradecanoyl)-beta-D-glucosaminyl 1-phosphate + UMP  (cytosol)
   Genes: WP_003748384.1

13. Endotoxin Synthesis (myristoyl transferase) (EDTXS2), EC 2.3.1.243
   KDO(2)-lipid IV(A) with laurate + Myristoyl-ACP (n-C14:0ACP) -> Acyl carrier protein + KDO(2)-lipid (A)  (cytosol)

14. Heptosyltransferase I (LPS core synthesis) (HEPT1), EC 2.4
   ADP-L-glycero-D-manno-heptose + KDO(2)-lipid (A) -> ADP + H+ + Heptosyl-kdo2-lipidA  (cytosol)
   Genes: WP_003747750.1

15. Heptosyltransferase II (LPS core synthesis) (HEPT2), EC 2
   ADP-L-glycero-D-manno-heptose + Heptosyl-kdo2-lipidA -> ADP + H+ + Heptosyl-heptosyl-kdo2-lipidA  (cytosol)
   Genes: WP_003747112.1

16. LPS heptose kinase I (LPS core synthesis) (HEPK1)
   ATP + Heptosyl-heptosyl-kdo2-lipidA -> ADP + H+ + Phospho-heptosyl-heptosyl-kdo2-lipidA  (cytosol)

17. Heptosyltransferase III (LPS core synthesis) (HEPT3)
   ADP-L-glycero-D-manno-heptose + Phospho-heptosyl-heptosyl-kdo2-lipidA -> ADP + H+ + Heptosyl-phospho-heptosyl-heptosyl-kdo2-lipidA  (cytosol)
   Genes: WP_003748431.1

18. LPS heptose kinase II (LPS core synthesis) (HEPK2)
   ATP + Heptosyl-phospho-heptosyl-heptosyl-kdo2-lipidA -> ADP + H+ + Phospho-heptosyl-phospho-heptosyl-heptosyl-kdo2-lipidA  (cytosol)

19. 3-deoxy-D-manno-octulosonic acid transferase III (LPS core biosynthesis) (MOAT3C)
   CMP-3-deoxy-D-manno-octulosonate + Phospho-heptosyl-phospho-heptosyl-heptosyl-kdo2-lipidA -> CMP + H+ + Kdo-phospho-heptosyl-phospho-heptosyl-heptosyl-kdo2-lipidA  (cytosol)

20. Rhamnosyltransferase I (LPS core biosynthesis) (RHAT1)
   DTDP-L-rhamnose + Kdo-phospho-heptosyl-phospho-heptosyl-heptosyl-kdo2-lipidA -> DTDP + H+ + Inner core oligosaccharide lipid A (E coli)  (cytosol)
   Genes: WP_003748933.1

21. Glucosyltransferase I (LPS core synthesis) (GLCTR1)
   Inner core oligosaccharide lipid A (E coli) + UDPglucose -> Glucosyl-inner core oligosaccharide lipid A + H+ + UDP  (cytosol)

22. Galactosyltransferase I (LPS core synthesis) (GALT1)
   Glucosyl-inner core oligosaccharide lipid A + UDPglucose -> Galactosyl-glucosyl-inner core oligosaccharide lipid A + H+ + UDP  (cytosol)

23. Glucosyltransferase II (LPS core synthesis) (GLCTR2)
   Galactosyl-glucosyl-inner core oligosaccharide lipid A + UDPglucose -> Glucosyl-galactosyl-glucosyl-inner core oligosaccharide lipid A + H+ + UDP  (cytosol)
   Genes: WP_003748940.1

24. Glucosyltransferase III (LPS core synthesis) (GLCTR3)
   Glucosyl-galactosyl-glucosyl-inner core oligosaccharide lipid A + UDPglucose -> Glucosyl-glucosyl-galactosyl-glucosyl-inner core oligosaccharide lipid A + H+ + UDP  (cytosol)
   Genes: WP_003748940.1

25. Heptosyltransferase IV (LPS core synthesis) (HEPT4), EC 2.4.1.56
   ADP-L-glycero-D-manno-heptose + Glucosyl-glucosyl-galactosyl-glucosyl-inner core oligosaccharide lipid A -> ADP + Core oligosaccharide lipid A + H+  (cytosol)

26. Core oligosaccharide lipid A transport via ABC system (periplasm) (COLIPAabcpp)
   ATP [cytosol] + Core oligosaccharide lipid A [cytosol] + H2O [cytosol] -> ADP [cytosol] + H+ [cytosol] + Phosphate [cytosol] + Core oligosaccharide lipid A [periplasm]
   Genes: WP_003746332.1

27. Core oligosaccharide lipid A transport via vector (periplasm to extracellular) (COLIPAtex)
   Core oligosaccharide lipid A [periplasm] -> Core oligosaccharide lipid A [extracellular space]

28. Lipid A transport via ABC system (periplasm) (LIPAabcpp)
   ATP [cytosol] + H2O [cytosol] + KDO(2)-lipid (A) [cytosol] -> ADP [cytosol] + H+ [cytosol] + Phosphate [cytosol] + KDO(2)-lipid (A) [periplasm]
   Genes: WP_003746332.1

29. Lipid A transport via vector (periplasm to extracellular) (LIPAtex)
   KDO(2)-lipid (A) [periplasm] -> KDO(2)-lipid (A) [extracellular space]

30. Endotoxin Synthesis (palmitoleoyl ACP) (EDTXS3)
   Cis-hexadec-9-enoyl-[acyl-carrier protein] (n-C16:1) + KDO(2)-lipid IV(A) -> Acyl carrier protein + KDO(2)-lipid IV(A) with palmitoleoyl  (cytosol)
   Genes: WP_003749124.1

31. Endotoxin Synthesis (myristoyl transferase) (EDTXS4)
   KDO(2)-lipid IV(A) with palmitoleoyl + Myristoyl-ACP (n-C14:0ACP) -> Acyl carrier protein + Cold adapted KDO(2)-lipid (A)  (cytosol)

32. Lipid (cold) A transport via ABC system (periplasm) (LIPACabcpp)
   ATP [cytosol] + H2O [cytosol] + Cold adapted KDO(2)-lipid (A) [cytosol] -> ADP [cytosol] + H+ [cytosol] + Phosphate [cytosol] + Cold adapted KDO(2)-lipid (A) [periplasm]
   Genes: WP_003746332.1

33. Cold lipid A transport via vector (periplasm to extracellular) (CLIPAtex)
   Cold adapted KDO(2)-lipid (A) [periplasm] -> Cold adapted KDO(2)-lipid (A) [extracellular space]

34. Sedoheptulose 7-phosphate isomerase (S7PI), EC 5.3.1.28
   Sedoheptulose 7-phosphate -> D-Glycero-D-manno-heptose 7-phosphate  (cytosol)
   Genes: WP_003745745.1 or WP_003749391.1

35. D-glycero-D-manno-heptose 7-phosphate kinase (GMHEPK)
   ATP + D-Glycero-D-manno-heptose 7-phosphate -> ADP + D-Glycero-D-manno-heptose 1,7-bisphosphate + H+  (cytosol)
   Genes: WP_002224778.1 or WP_003746117.1 or WP_003749138.1

36. D-glycero-D-manno-heptose 1,7-bisphosphate phosphatase (GMHEPPA)
   D-Glycero-D-manno-heptose 1,7-bisphosphate + H2O -> D-Glycero-D-manno-heptose 1-phosphate + Phosphate  (cytosol)

37. D-glycero-D-manno-hepose 1-phosphate adenyltransferase (GMHEPAT), EC 2.7.7.70
   ATP + D-Glycero-D-manno-heptose 1-phosphate + H+ -> ADP-D-glycero-D-manno-heptose + Diphosphate  (cytosol)
   Genes: WP_002224778.1 or WP_003746117.1 or WP_003749138.1

38. ADP-D-glycero-D-manno-heptose epimerase (AGMHE), EC 5.1.3.20
   ADP-D-glycero-D-manno-heptose -> ADP-L-glycero-D-manno-heptose  (cytosol)
   Genes: WP_003746119.1

Genes: WP_003746119.1, WP_003746332.1, WP_003745542.1, WP_003749124.1, WP_003748940.1, WP_002224778.1, WP_003746117.1, WP_003749138.1, WP_003747750.1, WP_003747112.1, WP_003748431.1, WP_003746101.1, WP_003686818.1, WP_003747068.1, WP_036493963.1, WP_003747927.1, WP_003748933.1, WP_003745745.1, WP_003749391.1, WP_036493566.1, WP_003747910.1, WP_003747912.1, WP_003679644.1, WP_003747742.1, WP_003748384.1